One subsystem of Andres (Talon-Jost/SynCom), a genome-scale metabolic model of an organism or community that the file does not name: 6 reactions and 1 gene.

- ATP + NAD => H+ + ADP + NADP in the cytosol. ATP:NAD+ 2'-phosphotransferase (EC 2.7.1.23), encoded by gnl_DSMZ_unitig_0_quiver_consensus_2989235_2990089.
- NAD + GTP => H+ + NADP + GDP in the cytosol. NAD kinase (GTP) (EC 2.7.1.23), encoded by gnl_DSMZ_unitig_0_quiver_consensus_2989235_2990089.
- NAD + dATP => H+ + NADP + dADP in the cytosol. NAD kinase (dATP) (EC 2.7.1.23), encoded by gnl_DSMZ_unitig_0_quiver_consensus_2989235_2990089.
- NAD + dGTP => H+ + NADP + dGDP in the cytosol. NAD kinase (dGTP) (EC 2.7.1.23), encoded by gnl_DSMZ_unitig_0_quiver_consensus_2989235_2990089.
- NAD + dCTP => H+ + NADP + dCDP in the cytosol. NAD kinase (dCTP) (EC 2.7.1.23), encoded by gnl_DSMZ_unitig_0_quiver_consensus_2989235_2990089.
- NAD + TTP => H+ + NADP + dTDP in the cytosol. NAD kinase (dTTP) (EC 2.7.1.23), encoded by gnl_DSMZ_unitig_0_quiver_consensus_2989235_2990089.

Subsystem: PWY-8148